SR_BR_Cellulose (itsamit/BovineGut): genome-scale metabolic model of an organism or community that the file does not name
File SR_BR_Cellulose.sbml in the GitHub repository itsamit/BovineGut.

The model has 2301 reactions, 2392 metabolites and 1051 genes. Metabolites by compartment: c0sr 1149, c0br 1041, extracellular space 197, cytosol 5.
The model file names no subsystems; reactions are grouped by the subsystem or pathway that their identifiers have in BiGG, VMH, KEGG or MetaCyc, so a group may be only a fragment of its pathway.

Subsystems (reactions, genes):
- Reactions with no subsystem: 655, 398
- Transport: 167, 113
- Exchange and demand reactions: 104, 0
- Purine metabolism: 97, 65
- Fatty acid biosynthesis: 77, 10
- Pyrimidine metabolism: 70, 55
- Porphyrin and chlorophyll metabolism: 56, 20
- Glycine, serine and threonine metabolism: 47, 52
- Arginine and proline metabolism: 41, 27
- Phenylalanine, tyrosine and tryptophan biosynthesis: 40, 37
- Cysteine and methionine metabolism: 39, 31
- Glycolysis / Gluconeogenesis: 34, 36
- Lipopolysaccharide biosynthesis: 34, 15
- Galactose metabolism: 29, 29
- Nicotinate and nicotinamide metabolism: 29, 27
- Alanine, aspartate and glutamate metabolism: 29, 42
- Histidine metabolism: 27, 27
- Terpenoid backbone biosynthesis: 27, 16
- Amino sugar and nucleotide sugar metabolism: 25, 28
- Pentose phosphate pathway: 25, 28
- Folate biosynthesis: 23, 16
- Pantothenate and CoA biosynthesis: 23, 15
- Starch and sucrose metabolism: 21, 27
- Valine, leucine and isoleucine biosynthesis: 21, 11
- Lysine biosynthesis: 20, 9
- Pentose and glucuronate interconversions: 18, 21
- Ubiquinone and other terpenoid-quinone biosynthesis: 18, 12
- One carbon pool by folate: 17, 11
- Propanoate metabolism: 16, 15
- Vitamin B6 metabolism: 16, 13
- Thiamine metabolism: 14, 11
- Citrate cycle (TCA cycle): 14, 10
- Naphthalene degradation: 14, 4
- Peptidoglycan biosynthesis: 13, 10
- Glycerophospholipid metabolism: 13, 11
- Fructose and mannose metabolism: 13, 14
- Riboflavin metabolism: 12, 8
- Anthocyanin biosynthesis: 12, 2
- Glyoxylate and dicarboxylate metabolism: 12, 14
- Valine, leucine and isoleucine degradation: 11, 6
- Pyruvate metabolism: 11, 15
- Glutathione metabolism: 11, 7
- Streptomycin biosynthesis: 10, 10
- beta-Alanine metabolism: 8, 10
- D-Glutamine and D-glutamate metabolism: 8, 7
- Tryptophan metabolism: 8, 4
- Phenylalanine metabolism: 7, 9
- Inositol phosphate metabolism: 7, 6
- Tyrosine metabolism: 7, 5
- Sphingolipid metabolism: 6, 12
- Lysine degradation: 6, 5
- Primary bile acid biosynthesis: 6, 12
- Ascorbate and aldarate metabolism: 6, 7
- Geraniol degradation: 6, 2
- Carbon fixation in photosynthetic organisms: 6, 7
- Drug metabolism - cytochrome P450: 6, 2
- Steroid biosynthesis: 6, 1
- Limonene and pinene degradation: 5, 3
- Methane metabolism: 5, 8
- Taurine and hypotaurine metabolism: 5, 6
- Atrazine degradation: 5, 6
- Fatty acid elongation: 5, 1
- Polycyclic aromatic hydrocarbon degradation: 5, 3
- Chloroalkane and chloroalkene degradation: 5, 5
- Butanoate metabolism: 5, 10
- Retinol metabolism: 5, 3
- Phenylpropanoid biosynthesis: 4, 1
- Benzoate degradation: 4, 5
- Ether lipid metabolism: 4, 2
- superpathway of chorismate metabolism: 4, 3
- Nitrogen metabolism: 4, 3
- Lipid A-core biosynthesis (E. coli K-12): 4, 3
- D-Alanine metabolism: 4, 3
- Glycerolipid metabolism: 4, 5
- Zeatin biosynthesis: 4, 2
- long-chain fatty acid activation: 4, 6
- Drug metabolism - other enzymes: 4, 4
- Isoquinoline alkaloid biosynthesis: 4, 2
- Phosphonate and phosphinate metabolism: 3, 3
- Aminobenzoate degradation: 3, 3
- Cyanoamino acid metabolism: 3, 5
- sophoraflavanone G biosynthesis: 3, 3
- Fatty Acid Degradation: 3, 3
- aerobic respiration I (cytochrome c): 3, 8
- Glycosphingolipid biosynthesis - ganglio series: 3, 7
- Carbon fixation pathways in prokaryotes: 3, 8
- superpathway of branched chain amino acid biosynthesis: 3, 0
- 6-hydroxymethyl-dihydropterin diphosphate biosynthesis II (Methanocaldococcus): 3, 0
- superpathway of purines degradation in plants: 2, 2
- glycerol-3-phosphate to cytochrome bo oxidase electron transfer: 2, 2
- (aminomethyl)phosphonate degradation: 2, 2
- Selenocompound metabolism: 2, 2
- Sulfur metabolism: 2, 2
- fructan biosynthesis: 2, 4
- glycerol degradation I: 2, 2
- citrate lyase activation: 2, 2
- Clavulanic acid biosynthesis: 2, 2
- Arachidonic acid metabolism: 2, 1
- heterolactic fermentation: 2, 2
- superpathway of phospholipid biosynthesis II (plants): 2, 2
- ATP biosynthesis: 2, 10
- adenosylcobalamin biosynthesis II (aerobic): 2, 1
- Xylene degradation: 2, 1
- lactose degradation II: 2, 6
- Metabolism of xenobiotics by cytochrome P450: 2, 2
- L-lysine biosynthesis V: 2, 2
- Sesquiterpenoid and triterpenoid biosynthesis: 2, 2
- L-isoleucine degradation I: 2, 0
- L-leucine degradation I: 2, 0
- Carotenoid biosynthesis: 2, 1
- S-methyl-5-thio-alpha-D-ribose 1-phosphate degradation II: 2, 0
- superpathway of (Kdo)2-lipid A biosynthesis: 1, 1
- Ethylbenzene degradation: 1, 1
- 2-deoxy-D-glucose 6-phosphate degradation: 1, 1
- poly(ribitol phosphate) wall teichoic acid biosynthesis I (B. subtilis): 1, 1
- 1,3-propanediol biosynthesis (engineered): 1, 3
- DDT degradation: 1, 1
- rubber biosynthesis: 1, 1
- galactitol degradation: 1, 2
- glycerol degradation V: 1, 6
- Biotin metabolism: 1, 1
- Dioxin degradation: 1, 1
- ophiobolin F biosynthesis: 1, 2
- Styrene degradation: 1, 1
- sedoheptulose bisphosphate bypass: 1, 2
- L-cysteine degradation III: 1, 1
- Monoterpenoid biosynthesis: 1, 1
- 2'-deoxymugineic acid phytosiderophore biosynthesis: 1, 1
- methylglyoxal degradation VI: 1, 1
- S-adenosyl-L-methionine cycle I: 1, 1
- kievitone detoxification: 1, 1
- pyruvate fermentation to opines: 1, 1
- L-proline biosynthesis II (from arginine): 1, 1
- Lipoic acid metabolism: 1, 2
- succinoglycan biosynthesis: 1, 1
- Flavone and flavonol biosynthesis: 1, 2
- Caprolactam degradation: 1, 1
- 4-hydroxyphenylacetate degradation: 1, 1
- dibenzothiophene desulfurization: 1, 1
- pentose phosphate pathway (oxidative branch) I: 1, 1
- superpathway of pentose and pentitol degradation: 1, 1
- heptadecane biosynthesis: 1, 0
- superpathway of ergosterol biosynthesis I: 1, 0
- D-arabinose degradation II: 1, 0
- superpathway of purine nucleotides de novo biosynthesis II: 1, 0

Biomass reaction GramNegativeBiomass auto biomass: 0.0250106 Peptidoglycan polymer (n subunits) + 0.154519 L-Phenylalanine + 0.010648 Phosphatidylglycerol dioctadecanoyl + 0.00309647 FAD + Protein biosynthesis + 0.010648 phosphatidylethanolamine dioctadecanoyl + 0.010648 Diisoheptadecanoylphosphatidylglycerol + 0.285438 L-Lysine + 0.135407 GTP + 0.00309647 CoA + 0.00309647 Ca2+ + 0.0160207 dGTP + 0.00309647 Siroheme + 40.1102 ATP + 0.241799 L-Isoleucine + 0.00309647 NAD + 0.00309647 Pyridoxal phosphate + 0.010648 Isoheptadecanoylcardiolipin (B. subtilis) + 0.010648 Dianteisoheptadecanoylphosphatidylethanolamine + 0.211073 L-Threonine + 0.120677 L-Tyrosine + 0.246697 L-Arginine + 0.00309647 Mn2+ + 0.0908319 UTP + 0.00309647 ACP + 0.427934 L-Alanine + 0.00309647 Mg + 0.352233 L-Valine + 0.00309647 NADP + DNA replication + 0.375389 L-Leucine + 0.0792636 L-Histidine + 0.010648 Anteisoheptadecanoylcardiolipin (B. subtilis) + 0.00309647 Heme + 0.00309647 Cu2+ + 0.0160207 dCTP + 0.00309647 fe3 + RNA transcription + 0.00309647 Putrescine + 0.00309647 K+ + 0.010648 Diisoheptadecanoylphosphatidylethanolamine + 0.00309647 10-Formyltetrahydrofolate + 0.0472019 L-Tryptophan + 0.010648 Stearoylcardiolipin (B. subtilis) + 0.00309647 Co2+ + 0.0250106 core oligosaccharide lipid A + 0.00309647 Sulfate + 0.219088 L-Glutamine + 0.50987 Glycine + 0.0841036 CTP + 0.00309647 Riboflavin + 0.00309647 Zn2+ + 0.0250106 Bactoprenyl diphosphate + 0.0160207 dATP + 0.0160207 TTP + 0.00309647 5-Methyltetrahydrofolate + 0.184355 L-Proline + 0.00309647 GSH + 0.00309647 S-Adenosyl-L-methionine + 0.00309647 Calomide + 0.010648 Dianteisoheptadecanoylphosphatidylglycerol + 0.0761465 L-Cysteine + 0.00309647 Cl- => Biomass + 0.00309647 Dimethylbenzimidazole + 0.00309647 apo-ACP + 39.9969 Phosphate + 0.0250106 Peptidoglycan polymer (n-1 subunits) + 0.00309647 Cobinamide + 40 H+ + 40 ADP

Biomass reaction GramNegativeBiomass auto biomass: 0.120677 L-Tyrosine + 0.00309647 Zn2+ + DNA replication + 0.0160207 dGTP + 0.154519 L-Phenylalanine + 0.0841036 CTP + 0.010648 Anteisoheptadecanoylcardiolipin (B. subtilis) + 0.135407 GTP + 0.00309647 Mn2+ + 0.200831 L-Asparagine + 0.00309647 Mg + 0.0472019 L-Tryptophan + RNA transcription + 0.00309647 Cu2+ + 0.0908319 UTP + 0.00309647 TPP + 0.375389 L-Leucine + 0.00309647 Cl- + 0.0160207 dCTP + 0.00309647 NAD + 0.00309647 Pyridoxal phosphate + 0.00309647 FAD + 0.00309647 Fe2+ + Protein biosynthesis + 0.00309647 5-Methyltetrahydrofolate + 0.352233 L-Valine + 0.427934 L-Alanine + 0.00309647 Ca2+ + 0.241799 L-Isoleucine + 0.00309647 S-Adenosyl-L-methionine + 0.00309647 Siroheme + 0.00309647 fe3 + 0.010648 Diisoheptadecanoylphosphatidylglycerol + 0.0160207 TTP + 0.010648 Diisoheptadecanoylphosphatidylethanolamine + 0.00309647 Co2+ + 0.00309647 CoA + 0.00309647 Riboflavin + 0.00309647 NADP + 0.010648 Isoheptadecanoylcardiolipin (B. subtilis) + 0.00309647 ACP + 0.0792636 L-Histidine + 0.211073 L-Threonine + 0.00309647 GSH + 0.00309647 10-Formyltetrahydrofolate + 0.00309647 K+ + 0.010648 Phosphatidylglycerol dioctadecanoyl + 0.50987 Glycine + 0.0160207 dATP + 0.200831 L-Aspartate + 0.127801 L-Methionine + 0.010648 Stearoylcardiolipin (B. subtilis) + 0.00309647 Heme + 0.010648 Dianteisoheptadecanoylphosphatidylglycerol + 0.010648 Dianteisoheptadecanoylphosphatidylethanolamine + 0.00309647 Putrescine + 0.00309647 Sulfate + 0.0761465 L-Cysteine + 0.0250106 core oligosaccharide lipid A + 0.179456 L-Serine + 0.184355 L-Proline + 40.1102 ATP + 0.00309647 Calomide + 0.0250106 Bactoprenyl diphosphate + 35.5403 H2O + 0.246697 L-Arginine + 0.219088 L-Glutamate + 0.285438 L-Lysine + 0.219088 L-Glutamine + 0.00309647 Tetrahydrofolate => Biomass + 0.00309647 Cobinamide + 0.00309647 Dimethylbenzimidazole + 40 ADP + 0.484601 PPi + 0.00309647 apo-ACP + 40 H+